One subsystem of Alcanivorax-pacificus (paromita98/RECONSTRUCTION-OF-GENOME-SCALE-METABOLIC-MODEL), a genome-scale metabolic model of Isoalcanivorax pacificus: 3 reactions and 2 genes.

reaction | equation | compartment | EC | gene rule | PMID
(R)-Lactate:NAD+ oxidoreductase | NAD + D-Lactate ⇌ H+ + Pyruvate + NADH | cytosol | 1.1.1.28 | - | -
L-Alanine:2-oxoglutarate aminotransferase | 2-Oxoglutarate + L-Alanine ⇌ Pyruvate + L-Glutamate | cytosol | 2.6.1.2 | NZ_CP004387_1_1675642_1674452 | -
L-Glutamate:NAD+ oxidoreductase (deaminating) | H2O + NAD + L-Glutamate ⇌ H+ + NH3 + NADH + 2-Oxoglutarate | cytosol | 1.4.1.3 | NZ_CP004387_1_4135373_4134042 | -

Subsystem: L-alanine degradation II (to D-lactate)